Penicillin and cephalosporin biosynthesis - Bacillus thuringiensis Al Hakam
KEGG pathway btl00311
Organism: Bacillus thuringiensis Al Hakam (Prokaryotes > Bacteria > Bacilli > Bacillus)
The steps and any description are KEGG's general ones. This genome's genes are matched to them by orthology.
Class: Metabolism > Biosynthesis of other secondary metabolites

Reactions:
Penicillin => 6-Aminopenicillanate. Penicillin + H2O <=> Carboxylate + 6-Aminopenicillanate (R02170, EC 3.5.1.11). Catalysed by penicillin G amidase: BALH_2953; penicillin V amidase: BALH_3395.
Penicillin => Penicilloic acid. Penicillin + H2O <=> Penicilloic acid (R06363, EC 3.5.2.6). Catalysed by beta-lactamase class A: BALH_2254.
